EMBL GEMs Alkaliphilus transvaalensis ATCC 700919: Riboflavin metabolism
Organism: Alkaliphilus transvaalensis ATCC 700919
3 reactions and 3 genes.
The model file names no subsystems; reactions are grouped by the subsystem or pathway that their identifiers have in BiGG, VMH, KEGG or MetaCyc, so a group may be only a fragment of its pathway.

1. ACP1 FMN (ACP1_FMN), EC 3.1.3.2
   FMN + H2O => Phosphate + Riboflavin  (cytosol)
   Genes: WP_026477911.1

2. GTP cyclohydrolase II (GTPCII)
   GTP + 3 H2O => Formate + 2 H+ + Diphosphate + 2 5 Diamino 6 hydroxy 4 5 phosphoribosylamino pyrimidine  (cytosol)
   Genes: WP_034328275.1

3. Diaminohydroxyphosphoribosylaminopyrimidine deaminase (DHPPDA)
   H+ + H2O + 2 5 Diamino 6 hydroxy 4 5 phosphoribosylamino pyrimidine => 5-Amino-6-(5'-phosphoribosylamino)uracil + Ammonium  (cytosol)
   Genes: WP_026477524.1